map00903 in Lactiplantibacillus plantarum WCFS1
Subsystem of LPL_AU3 (Devlin-Moyer/macaw), a genome-scale metabolic model of Lactiplantibacillus plantarum WCFS1. It holds 5 reactions and 2 genes.

1. Aldehyde dehydrogenase (indole-3-acetaldehyde, NAD) (ALDD20x), EC 1.2.1.3
   H2O + Nicotinamide adenine dinucleotide + Indole 3 acetaldehyde C10H9NO -> Indole 3 acetate C10H8NO2 + 2 H+ + Nicotinamide adenine dinucleotide - reduced  (cytosol)
   Genes: lp_0047

2. N4 AcetylaminobutanalNAD oxidoreductase (NABTNO), EC 1.2.1.3
   Nicotinamide adenine dinucleotide + H2O + N4 Acetylaminobutanal C6H11NO2 -> 4 Acetamidobutanoate C6H10NO3 + 2 H+ + Nicotinamide adenine dinucleotide - reduced  (cytosol)
   Genes: lp_0047

3. Aminobutyraldehyde dehydrogenase (ABUTD), EC 1.2.1.-, 1.2.1.19, 1.2.1.3
   4-Aminobutanal + H2O + Nicotinamide adenine dinucleotide -> 2 H+ + 4-Aminobutanoate + Nicotinamide adenine dinucleotide - reduced  (cytosol)
   Genes: (lp_0047) or (lp_3092)

4. Imidazole acetaldeyde dehydrogenase (IMACTD), EC 1.2.1.3
   Imidazole-4-acetaldehyde + Nicotinamide adenine dinucleotide + H2O -> Nicotinamide adenine dinucleotide - reduced + Imidazole-4-acetate + 2 H+  (cytosol)
   Genes: lp_0047

5. D-Glyceraldehyde dehydrogenase (GLYALDDr), EC 1.2.1.3
   H2O + Nicotinamide adenine dinucleotide + D-Glyceraldehyde <-> 2 H+ + Nicotinamide adenine dinucleotide - reduced + (R)-Glycerate  (cytosol)
   Genes: (lp_0047) or (lp_3092)